AGORA2 Staphylococcus aureus M1188: Tyrosine metabolism
Organism: Staphylococcus aureus M1188
3 reactions and 4 genes.

1. prephenate dehydrogenase (PPND), EC 1.3.1.12
   NAD+ + Prephenate → 3-(4-hydroxyphenyl)pyruvate + CO2 + NADH  (cytosol)
   Genes: 1158473.3.824_15.peg

2. Tyrosine Transaminase (TYRTA), EC 2.6.1.1, 2.6.1.5, 2.6.1.57, 2.6.1.9
   2-Oxoglutarate + L-tyrosine ⇌ 3-(4-hydroxyphenyl)pyruvate + L-glutamate  (cytosol)
   Genes: 1158473.3.1458_21.peg or 1158473.3.206_17.peg

3. PrephenateNADP+ oxidoreductase(decarboxylating) (PPND2), EC 1.3.1.13
   NADP+ + Prephenate → 3-(4-hydroxyphenyl)pyruvate + CO2 + NADPH  (cytosol)
   Genes: U71_RS08195